Fatty Acid Degradation in an organism or community that the file does not name
Subsystem of 1496.16375.PATRIC.KEGGprot.bhi (csbl/cdifficile_diet_interactions), a genome-scale metabolic model of an organism or community that the file does not name. It holds 8 reactions and 16 genes.
The model file names no subsystems; reactions are grouped by the subsystem or pathway that their identifiers have in BiGG, VMH, KEGG or MetaCyc, so a group may be only a fragment of its pathway.
The model names genes by KEGG entries, such as pdc:CDIF630_03291. These are probably homologs, not this organism's own genes.

- 1-Alcohol + NAD <=> RCHO + NADH + H+ in the cytosol. primary_alcohol:NAD+ oxidoreductase (EC 1.1.1.1, 1.1.1.71), encoded by pdc:CDIF630_03291 or toc:Toce_0214 or pdc:CDIF630_03250 or cdf:CD630_03340.
- H2O + NAD + RCHO <=> Fatty acid + NADH + 2 H+ in the cytosol. Aldehyde:NAD+ oxidoreductase (EC 1.2.1.3, 1.2.1.5), encoded by cdf:CD630_22060.
- Butyryl-CoA + FAD <=> Crotonyl-CoA + FADH2 in the cytosol. Butanoyl-CoA:oxygen 2-oxidoreductase (EC 1.3.3.6, 1.3.8.1, 1.3.99.-), encoded by psyt:DSAG12_01122 or cdf:CD630_10540 or fnu:FN1424 or ctc:CTC_01387 or nth:Nther_1881 or acac:EYQ97_00785.
- H2O + Crotonyl-CoA <=> (S)-3-Hydroxybutyryl-CoA in the cytosol. Probable Enoyl-Coa Hydratase/Isomerase (EC 4.2.1.-, 4.2.1.17, 4.2.1.55), encoded by cdc:CD196_0934 or pdc:CDIF630_00919.
- (2E)-Dodecenoyl-CoA + FADH2 => Lauroyl-CoA + FAD in the cytosol. Lauroyl-CoA:(acceptor) 2,3-oxidoreductase (EC 1.3.3.6, 1.3.99.-, 1.3.99.13), encoded by psyt:DSAG12_01122.
- (2E)-Octenoyl-CoA + FADH2 => Octanoyl-CoA + FAD in the cytosol. Octanoyl-CoA:oxygen 2-oxidoreductase (EC 1.3.3.6, 1.3.99.-, 1.3.99.13), encoded by psyt:DSAG12_01122.
- (2E)-Decenoyl-CoA + FADH2 => Decanoyl-CoA + FAD in the cytosol. Decanoyl-CoA:(acceptor) 2,3-oxidoreductase (EC 1.3.3.6, 1.3.99.-, 1.3.99.13), encoded by psyt:DSAG12_01122.
- 2 Acetyl-CoA <=> Acetoacetyl-CoA + CoA in the cytosol. Acetyl-Coa C-Acyltransferase, Putative / 3-Ketoacyl-Coa Thiolase, Putative (EC 2.3.1.9), encoded by cdf:CD630_29700 or cdc:CD196_2517 or cdf:CD630_10590.

Genes: pdc:CDIF630_03291, toc:Toce_0214, pdc:CDIF630_03250, cdf:CD630_03340, psyt:DSAG12_01122, cdf:CD630_10540, fnu:FN1424, ctc:CTC_01387, nth:Nther_1881, acac:EYQ97_00785, cdf:CD630_29700, cdc:CD196_2517, cdf:CD630_10590, cdf:CD630_22060, cdc:CD196_0934, pdc:CDIF630_00919